L-methionine salvage from L-homocysteine in Hyphomicrobium nitrativorans
Subsystem of Hyphomicrobium-nitrativorans (paromita98/RECONSTRUCTION-OF-GENOME-SCALE-METABOLIC-MODEL), a genome-scale metabolic model of Hyphomicrobium nitrativorans. It holds 3 reactions and 1 gene.

- Homocysteine + 5-Methyltetrahydrofolate -> L-Methionine + Tetrahydrofolate in the cytosol. 5-Methyltetrahydrofolate:L-homocysteine S-methyltransferase (EC 2.1.1.13), no gene assigned. KEGG R00946; MetaNetX MNXR101481.
- Homocysteine + BET -> L-Methionine + Dimethylglycine in the cytosol. Trimethylaminoacetate:L-homosysteine S-methyltransferase (EC 2.1.1.5), no gene assigned. KEGG R02821; MetaNetX MNXR96250.
- 5-Methyltetrahydropteroyltri-L-glutamate + Selenohomocysteine <-> Tetrahydropteroyltri-L-glutamate + Selenomethionine in the cytosol. 5-methyltetrahydropteroyltri-L-glutamate:L-selenohomocysteine Se-methyltransferase (EC 2.1.1.14), encoded by NC_022997_1_1961181_1963538.